KBase model GCF_000010525.1: Reactions with no subsystem (part 2 of 2)
Organism: Azorhizobium caulinodans ORS 571
218 reactions and 195 genes.

106. 8-methyl-3-oxo-decanoyl-ACP:NADP+ oxidoreductase (rxn05368_c0), EC 1.1.1.0
   NADPH + H+ + 8-methyl-3-oxo-decanoyl-ACP <-> NADP + 8-methyl-3-hydroxy-decanoyl-ACP  (cytosol)
   Genes: AZC_RS12455 and AZC_RS15715 and AZC_RS08860 and AZC_RS22120 and AZC_RS10675 and AZC_RS01040 and AZC_RS10260

107. 8-methyl-3-hydroxy-decanoyl-ACP hydro-lyase (rxn05369_c0), EC 4.2.1.0
   8-methyl-3-hydroxy-decanoyl-ACP -> H2O + 8-methyl-trans-dec-2-enoyl-ACP  (cytosol)

108. 8-methyl-trans-dec-2-enoyl-ACP:NAD+ oxidoreductase (A-specific) (rxn05435_c0), EC 1.3.1.0
   NADH + H+ + 8-methyl-trans-dec-2-enoyl-ACP -> NAD + 8-methyl-decanoyl-ACP  (cytosol)
   Genes: AZC_RS14320 and AZC_RS09090 and AZC_RS23790

109. 8-methyl-decanoyl-ACP:malonyl-[acyl-carrier-protein] C-acyltransferase (decarboxylating) (rxn05371_c0), EC 2.3.1.0
   Malonyl-acyl-carrierprotein- + 8-methyl-decanoyl-ACP -> CO2 + ACP + 10-methyl-3-oxo-dodecanoyl-ACP  (cytosol)
   Genes: AZC_RS11875 and AZC_RS12450 and AZC_RS22130

110. 10-methyl-3-oxo-dodecanoyl-ACP:NADP+ oxidoreductase (rxn05372_c0), EC 1.1.1.0
   NADPH + H+ + 10-methyl-3-oxo-dodecanoyl-ACP <-> NADP + 10-methyl-3-hydroxy-dodecanoyl-ACP  (cytosol)
   Genes: AZC_RS12455 and AZC_RS15715 and AZC_RS08860 and AZC_RS22120 and AZC_RS10675 and AZC_RS01040 and AZC_RS10260

111. 10-methyl-3-hydroxy-dodecanoyl-ACP hydro-lyase (rxn05373_c0), EC 4.2.1.0
   10-methyl-3-hydroxy-dodecanoyl-ACP -> H2O + 10-methyl-trans-dodec-2-enoyl-ACP  (cytosol)

112. 10-methyl-trans-dodec-2-enoyl-ACP:NADP+ oxidoreductase (A-specific) (rxn05374_c0), EC 1.3.1.0
   NADPH + H+ + 10-methyl-trans-dodec-2-enoyl-ACP -> NADP + 10-methyl-dodecanoyl-ACP  (cytosol)
   Genes: AZC_RS23420

113. 10-methyl-dodecanoyl-ACP:malonyl-[acyl-carrier-protein] C-acyltransferase (decarboxylating) (rxn05375_c0), EC 2.3.1.0
   Malonyl-acyl-carrierprotein- + 10-methyl-dodecanoyl-ACP -> CO2 + ACP + 12-methyl-3-oxo-tetra-decanoyl-ACP  (cytosol)
   Genes: AZC_RS22130 and AZC_RS12450 and AZC_RS11875

114. 12-methyl-3-oxo-tetra-decanoyl-ACP:NADP+ oxidoreductase (rxn05376_c0), EC 1.1.1.0
   NADPH + H+ + 12-methyl-3-oxo-tetra-decanoyl-ACP <-> NADP + 12-methyl-3-hydroxy-tetra-decanoyl-ACP  (cytosol)
   Genes: AZC_RS12455 and AZC_RS15715 and AZC_RS08860 and AZC_RS22120 and AZC_RS10675 and AZC_RS01040 and AZC_RS10260

115. 12-methyl-3-hydroxy-tetra-decanoyl-ACP hydro-lyase (rxn05377_c0), EC 4.2.1.0
   12-methyl-3-hydroxy-tetra-decanoyl-ACP -> H2O + 12-methyl-trans-tetra-dec-2-enoyl-ACP  (cytosol)

116. 12-methyl-trans-tetra-dec-2-enoyl-ACP:NAD+ oxidoreductase (A-specific) (rxn05437_c0), EC 1.3.1.0
   NADH + H+ + 12-methyl-trans-tetra-dec-2-enoyl-ACP -> NAD + 12-methyl-tetra-decanoyl-ACP  (cytosol)
   Genes: AZC_RS09090 and AZC_RS23790 and AZC_RS14320

117. 12-methyl-tetra-decanoyl-ACP:malonyl-[acyl-carrier-protein] C-acyltransferase (decarboxylating) (rxn05379_c0), EC 2.3.1.0
   Malonyl-acyl-carrierprotein- + 12-methyl-tetra-decanoyl-ACP -> CO2 + ACP + 14-methyl-3-oxo-hexa-decanoyl-ACP  (cytosol)
   Genes: AZC_RS22130 and AZC_RS12450 and AZC_RS11875

118. 14-methyl-3-oxo-hexa-decanoyl-ACP:NADP+ oxidoreductase (rxn05380_c0), EC 1.1.1.0
   NADPH + H+ + 14-methyl-3-oxo-hexa-decanoyl-ACP <-> NADP + 14-methyl-3-hydroxy-hexa-decanoyl-ACP  (cytosol)
   Genes: AZC_RS12455 and AZC_RS15715 and AZC_RS08860 and AZC_RS22120 and AZC_RS10675 and AZC_RS01040 and AZC_RS10260

119. 14-methyl-3-hydroxy-hexa-decanoyl-ACP hydro-lyase (rxn05381_c0), EC 4.2.1.0
   14-methyl-3-hydroxy-hexa-decanoyl-ACP -> H2O + 14-methyl-trans-hexa-dec-2-enoyl-ACP  (cytosol)

120. 14-methyl-trans-hexa-dec-2-enoyl-ACP:NADP+ oxidoreductase (A-specific) (rxn05382_c0), EC 1.3.1.0
   NADPH + H+ + 14-methyl-trans-hexa-dec-2-enoyl-ACP -> NADP + 14-methyl-hexa-decanoyl-ACP  (cytosol)
   Genes: AZC_RS23420

121. 14-methyl-trans-hexa-dec-2-enoyl-ACP:NAD+ oxidoreductase (A-specific) (rxn05438_c0), EC 1.3.1.0
   NADH + H+ + 14-methyl-trans-hexa-dec-2-enoyl-ACP -> NAD + 14-methyl-hexa-decanoyl-ACP  (cytosol)
   Genes: AZC_RS14320 and AZC_RS09090 and AZC_RS23790

122. 12-methyl-trans-tetra-dec-2-enoyl-ACP:NADP+ oxidoreductase (A-specific) (rxn05378_c0), EC 1.3.1.0
   NADPH + H+ + 12-methyl-trans-tetra-dec-2-enoyl-ACP -> NADP + 12-methyl-tetra-decanoyl-ACP  (cytosol)
   Genes: AZC_RS23420

123. 10-methyl-trans-dodec-2-enoyl-ACP:NAD+ oxidoreductase (A-specific) (rxn05436_c0), EC 1.3.1.0
   NADH + H+ + 10-methyl-trans-dodec-2-enoyl-ACP -> NAD + 10-methyl-dodecanoyl-ACP  (cytosol)
   Genes: AZC_RS14320 and AZC_RS09090 and AZC_RS23790

124. 8-methyl-trans-dec-2-enoyl-ACP:NADP+ oxidoreductase (A-specific) (rxn05370_c0), EC 1.3.1.0
   NADPH + H+ + 8-methyl-trans-dec-2-enoyl-ACP -> NADP + 8-methyl-decanoyl-ACP  (cytosol)
   Genes: AZC_RS23420

125. 6-methyl-trans-oct-2-enoyl-ACP:NADP+ oxidoreductase (A-specific) (rxn05366_c0), EC 1.3.1.0
   NADPH + H+ + 6-methyl-trans-oct-2-enoyl-ACP -> NADP + 6-methyl-octanoyl-ACP  (cytosol)
   Genes: AZC_RS23420

126. 4-methyl-trans-hex-2-enoyl-ACP:NAD+ oxidoreductase (A-specific) (rxn05433_c0), EC 1.3.1.0
   NADH + H+ + 4-methyl-trans-hex-2-enoyl-ACP -> NAD + 4-methyl-hexanoyl-ACP  (cytosol)
   Genes: AZC_RS14320 and AZC_RS09090 and AZC_RS23790

127. citrate hydroxymutase (rxn00973_c0), EC 4.2.1.3
   Citrate <-> Isocitrate  (cytosol)
   Genes: AZC_RS22880
   KEGG R01324

128. (S,S)-Butane-2,3-diol:NAD+ oxidoreductase (rxn02632_c0)
   NAD + (S,S)-2,3-Butanediol <-> NADH + H+ + (S)-Acetoin  (cytosol)
   Genes: AZC_RS09880

129. carbamate hydro-lyase (rxn05063_c0), EC 4.2.1.104
   H2O + Cyanate -> Carbamate  (cytosol)
   Genes: AZC_RS03895
   KEGG R07315

130. DNA replication (rxn13783_c0)
   -> DNA replication  (cytosol)
   Genes: AZC_RS01705 and AZC_RS14925 and AZC_RS05195 and AZC_RS18765 and AZC_RS08985 and AZC_RS08990 and AZC_RS00710 and AZC_RS05170 and AZC_RS12045 and AZC_RS05190 and AZC_RS21855 and AZC_RS13000 and AZC_RS00750 and AZC_RS08775 and AZC_RS09645 and AZC_RS11260 and AZC_RS02890 and AZC_RS22955 and AZC_RS10405 and AZC_RS18535

131. aminopeptidase (rxn12637_c0), EC 3.4.13.18
   H2O + gly-asp-L <-> Glycine + L-Aspartate  (cytosol)
   Genes: (AZC_RS20220 and AZC_RS21580) or AZC_RS02725 or AZC_RS16095 or AZC_RS15445 or AZC_RS01420 or AZC_RS15445

132. Gly-Phe aminopeptidase (rxn12846_c0), EC 3.4.11.2
   H2O + Gly-Phe <-> Glycine + L-Phenylalanine  (cytosol)
   Genes: (AZC_RS20220 and AZC_RS21580) or AZC_RS02725 or AZC_RS16095 or AZC_RS15445 or AZC_RS01420 or AZC_RS15445

133. aminopeptidase (rxn12641_c0), EC 3.4.13.18
   H2O + L-alanylglycine <-> Glycine + L-Alanine  (cytosol)
   Genes: (AZC_RS20220 and AZC_RS21580) or AZC_RS02725 or AZC_RS16095 or AZC_RS15445 or AZC_RS01420 or AZC_RS15445

134. Gly-Try aminopeptidase (rxn12847_c0), EC 3.4.11.2
   H2O + Gly-Tyr <-> Glycine + L-Tyrosine  (cytosol)
   Genes: (AZC_RS20220 and AZC_RS21580) or AZC_RS02725 or AZC_RS16095 or AZC_RS15445 or AZC_RS01420 or AZC_RS15445

135. aminopeptidase (rxn12646_c0), EC 3.4.13.18
   H2O + Gly-Gln <-> Glycine + L-Glutamine  (cytosol)
   Genes: (AZC_RS20220 and AZC_RS21580) or AZC_RS02725 or AZC_RS16095 or AZC_RS15445 or AZC_RS01420 or AZC_RS15445

136. Gly-Cys aminopeptidase (rxn12844_c0), EC 3.4.11.2
   H2O + Gly-Cys <-> Glycine + L-Cysteine  (cytosol)
   Genes: (AZC_RS20220 and AZC_RS21580) or AZC_RS02725 or AZC_RS16095 or AZC_RS15445 or AZC_RS01420 or AZC_RS15445

137. methionyl aminopeptidase (rxn12634_c0)
   H2O + gly-glu-L <-> L-Glutamate + Glycine  (cytosol)
   Genes: (AZC_RS20220 and AZC_RS21580) or AZC_RS02725 or AZC_RS16095 or AZC_RS15445 or AZC_RS01420 or AZC_RS15445

138. 10-Formyltetrahydrofolate:L-glutamate ligase (ADP-forming) (rxn01210_c0), EC 6.3.2.12, 6.3.2.17
   ATP + L-Glutamate + 10-Formyltetrahydrofolate -> ADP + Phosphate + H+ + 10-Formyl-THF-L-glutamate  (cytosol)
   Genes: AZC_RS05250
   KEGG R01654

139. methionyl aminopeptidase (rxn12640_c0)
   H2O + ala-L-glu-L <-> L-Glutamate + L-Alanine  (cytosol)
   Genes: (AZC_RS20220 and AZC_RS21580) or AZC_RS02725 or AZC_RS16095 or AZC_RS15445 or AZC_RS01420 or AZC_RS15445

140. 4-Hydroxy-L-glutamate:2-oxoglutarate aminotransferase (rxn02339_c0), EC 2.6.1.23
   2-Oxoglutarate + 4-Hydroxy-L-glutamate <-> L-Glutamate + 4-Hydroxy-2-oxoglutarate  (cytosol)
   Genes: AZC_RS12640 and AZC_RS09575 and AZC_RS16160
   KEGG R03266

141. gamma-glutamyltranspeptidase family protein (rxn02792_c0), EC 2.3.2.2
   L-Glutamate + H+ + L-3-Cyanoalanine -> H2O + CO2 + gamma-Glutamyl-3-aminopropiononitrile  (cytosol)
   Genes: AZC_RS14330 and AZC_RS20765 and AZC_RS03935 and AZC_RS09710

142. methionyl aminopeptidase (rxn12644_c0)
   H2O + ala-L-Thr-L <-> L-Alanine + L-Threonine  (cytosol)
   Genes: (AZC_RS20220 and AZC_RS21580) or AZC_RS02725 or AZC_RS16095 or AZC_RS15445 or AZC_RS01420 or AZC_RS15445

143. aminopeptidase (rxn12639_c0), EC 3.4.13.18
   H2O + Ala-Gln <-> L-Alanine + L-Glutamine  (cytosol)
   Genes: (AZC_RS20220 and AZC_RS21580) or AZC_RS02725 or AZC_RS16095 or AZC_RS15445 or AZC_RS01420 or AZC_RS15445

144. aminopeptidase (rxn12633_c0), EC 3.4.13.18
   H2O + ala-L-asp-L <-> L-Alanine + L-Aspartate  (cytosol)
   Genes: (AZC_RS20220 and AZC_RS21580) or AZC_RS02725 or AZC_RS16095 or AZC_RS15445 or AZC_RS01420 or AZC_RS15445

145. aminopeptidase (rxn12642_c0), EC 3.4.13.18
   H2O + Ala-His <-> L-Alanine + L-Histidine  (cytosol)
   Genes: (AZC_RS20220 and AZC_RS21580) or AZC_RS02725 or AZC_RS16095 or AZC_RS15445 or AZC_RS01420 or AZC_RS15445

146. methionyl aminopeptidase (rxn12636_c0)
   H2O + H+ + met-L-ala-L <-> L-Alanine + L-Methionine  (cytosol)
   Genes: (AZC_RS20220 and AZC_RS21580) or AZC_RS02725 or AZC_RS16095 or AZC_RS15445 or AZC_RS01420 or AZC_RS15445

147. aminopeptidase (rxn12635_c0), EC 3.4.13.18
   H2O + Gly-Met <-> Glycine + L-Methionine  (cytosol)
   Genes: (AZC_RS20220 and AZC_RS21580) or AZC_RS02725 or AZC_RS16095 or AZC_RS15445 or AZC_RS01420 or AZC_RS15445

148. Gly-Leu aminopeptidase (rxn12845_c0), EC 3.4.11.2
   H2O + Gly-Leu <-> Glycine + L-Leucine  (cytosol)
   Genes: (AZC_RS20220 and AZC_RS21580) or AZC_RS02725 or AZC_RS16095 or AZC_RS15445 or AZC_RS01420 or AZC_RS15445

149. methionyl aminopeptidase (rxn12645_c0)
   H2O + gly-asn-L <-> Glycine + L-Asparagine  (cytosol)
   Genes: (AZC_RS20220 and AZC_RS21580) or AZC_RS02725 or AZC_RS16095 or AZC_RS15445 or AZC_RS01420 or AZC_RS15445

150. 14-methyl-trans-pentadec-2-enoyl-ACP:NADP+ oxidoreductase (A-specific) (rxn05432_c0), EC 1.3.1.0
   NADPH + H+ + 14-methyl-trans-pentadec-2-enoyl-ACP -> NADP + 14-methyl-pentadecanoyl-ACP  (cytosol)
   Genes: AZC_RS23420

151. 10-methyl-trans-undec-2-enoyl-ACP:NADP+ oxidoreductase (A-specific) (rxn05424_c0), EC 1.3.1.0
   NADPH + H+ + 10-methyl-trans-undec-2-enoyl-ACP -> NADP + 10-methyl-undecanoyl-ACP  (cytosol)
   Genes: AZC_RS23420

152. 10-methyl-undecanoyl-ACP:malonyl-[acyl-carrier-protein] C-acyltransferase (decarboxylating) (rxn05425_c0), EC 2.3.1.0
   Malonyl-acyl-carrierprotein- + 10-methyl-undecanoyl-ACP -> CO2 + ACP + 12-methyl-3-oxo-tridecanoyl-ACP  (cytosol)
   Genes: AZC_RS22130 and AZC_RS12450 and AZC_RS11875

153. 12-methyl-3-oxo-tridecanoyl-ACP:NADP+ oxidoreductase (rxn05426_c0), EC 1.1.1.0
   NADPH + H+ + 12-methyl-3-oxo-tridecanoyl-ACP <-> NADP + 12-methyl-3-hydroxy-tridecanoyl-ACP  (cytosol)
   Genes: AZC_RS12455 and AZC_RS15715 and AZC_RS08860 and AZC_RS22120 and AZC_RS10675 and AZC_RS01040 and AZC_RS10260

154. NAD kinase (dTTP) (rxn10060_c0), EC 2.7.1.23
   NAD + TTP <-> NADP + H+ + dTDP  (cytosol)
   Genes: AZC_RS04885

155. methionyl aminopeptidase (rxn12638_c0)
   H2O + gly-pro-L -> Glycine + L-Proline  (cytosol)
   Genes: (AZC_RS20220 and AZC_RS21580) or AZC_RS02725 or AZC_RS16095 or AZC_RS15445 or AZC_RS01420 or AZC_RS15445

156. (S)-2-methylbutanoyl-CoA:oxygen 2,3-oxidoreductase (rxn02268_c0), EC 1.3.99.2
   O2 + 2 2-Methylbutyryl-CoA -> 2 H2O + 2 Tiglyl-CoA  (cytosol)
   Genes: AZC_RS11765 or (AZC_RS22680 and AZC_RS16435)

157. FACOAL150(anteiso) (rxn05248_c0), EC 6.2.1.3
   ATP + CoA + fa4 -> PPi + AMP + fa4coa  (cytosol)
   Genes: AZC_RS23505 and AZC_RS14865 and AZC_RS10680 and AZC_RS16990 and AZC_RS23250 and AZC_RS17330 and AZC_RS15340 and AZC_RS02940

158. 8-methyl-trans-non-2-enoyl-ACP:NADP+ oxidoreductase (A-specific) (rxn05420_c0), EC 1.3.1.0
   NADPH + H+ + 8-methyl-trans-non-2-enoyl-ACP -> NADP + 8-methyl-nonanoyl-ACP  (cytosol)
   Genes: AZC_RS23420

159. 8-methyl-nonanoyl-ACP:malonyl-[acyl-carrier-protein] C-acyltransferase (decarboxylating) (rxn05421_c0), EC 2.3.1.0
   Malonyl-acyl-carrierprotein- + 8-methyl-nonanoyl-ACP -> CO2 + ACP + 10-methyl-3-oxo-undecanoyl-ACP  (cytosol)
   Genes: AZC_RS11875 and AZC_RS12450 and AZC_RS22130

160. 10-methyl-3-oxo-undecanoyl-ACP:NADP+ oxidoreductase (rxn05422_c0), EC 1.1.1.0
   NADPH + H+ + 10-methyl-3-oxo-undecanoyl-ACP <-> NADP + 10-methyl-3-hydroxy-undecanoyl-ACP  (cytosol)
   Genes: AZC_RS12455 and AZC_RS15715 and AZC_RS08860 and AZC_RS10675 and AZC_RS22120 and AZC_RS01040 and AZC_RS10260

161. 6-methyl-trans-hept-2-enoyl-ACP:NADP+ oxidoreductase (A-specific) (rxn05416_c0), EC 1.3.1.0
   NADPH + H+ + 6-methyl-trans-hept-2-enoyl-ACP -> NADP + 6-methyl-heptanoyl-ACP  (cytosol)
   Genes: AZC_RS23420

162. 6-methyl-heptanoyl-ACP:malonyl-[acyl-carrier-protein] C-acyltransferase (decarboxylating) (rxn05417_c0), EC 2.3.1.0
   Malonyl-acyl-carrierprotein- + 6-methyl-heptanoyl-ACP -> CO2 + ACP + 8-methyl-3-oxo-nonanoyl-ACP  (cytosol)
   Genes: AZC_RS11875 and AZC_RS12450 and AZC_RS22130

163. 8-methyl-3-oxo-nonanoyl-ACP:NADP+ oxidoreductase (rxn05418_c0), EC 1.1.1.0
   NADPH + H+ + 8-methyl-3-oxo-nonanoyl-ACP <-> NADP + 8-methyl-3-hydroxy-nonanoyl-ACP  (cytosol)
   Genes: AZC_RS12455 and AZC_RS15715 and AZC_RS08860 and AZC_RS10675 and AZC_RS22120 and AZC_RS01040 and AZC_RS10260

164. NCAIR synthetase and NCAIR mutase (rxn05229_c0)
   ATP + H2CO3 + AIR -> ADP + Phosphate + H+ + 5'-Phosphoribosyl-4-carboxy-5-aminoimidazole  (cytosol)
   Genes: AZC_RS12490 and AZC_RS12485

165. FMN-dependent monooxygenase (hexanesulfonate) (rxn10067_c0)
   O2 + FMNH2 + hexanesulfonate -> H2O + FMN + H+ + Sulfite + hexanal  (cytosol)
   Genes: AZC_RS14035 and AZC_RS16285

166. 14-methyl-trans-pentadec-2-enoyl-ACP:NAD+ oxidoreductase (A-specific) (rxn05450_c0), EC 1.3.1.0
   NADH + H+ + 14-methyl-trans-pentadec-2-enoyl-ACP -> NAD + 14-methyl-pentadecanoyl-ACP  (cytosol)
   Genes: AZC_RS14320 and AZC_RS09090 and AZC_RS23790

167. 4-amino-5-hydroxymethyl-2-methylpyrimidine synthetase (rxn09997_c0)
   H2O + AIR <-> 0.5 O2 + Phosphate + H+ + Glycolaldehyde + Toxopyrimidine  (cytosol)
   Genes: AZC_RS13475

168. Acetyl-CoA:carbon-dioxide ligase (ADP-forming) (rxn06673_c0), EC 6.4.1.2
   Acetyl-CoA + Carboxybiotin-carboxyl-carrier protein -> Malonyl-CoA + Holo-[carboxylase]  (cytosol)
   Genes: AZC_RS05245 and AZC_RS17070
   KEGG R04386

169. 10-methyl-trans-undec-2-enoyl-ACP:NAD+ oxidoreductase (A-specific) (rxn05448_c0), EC 1.3.1.0
   NADH + H+ + 10-methyl-trans-undec-2-enoyl-ACP -> NAD + 10-methyl-undecanoyl-ACP  (cytosol)
   Genes: AZC_RS14320 and AZC_RS09090 and AZC_RS23790

170. 6-methyl-trans-hept-2-enoyl-ACP:NAD+ oxidoreductase (A-specific) (rxn05446_c0), EC 1.3.1.0
   NADH + H+ + 6-methyl-trans-hept-2-enoyl-ACP -> NAD + 6-methyl-heptanoyl-ACP  (cytosol)
   Genes: AZC_RS09090 and AZC_RS23790 and AZC_RS14320

171. guanylate kinase (GMP:dATP) (rxn09562_c0)
   H+ + dATP + GMP <-> GDP + dADP  (cytosol)
   Genes: AZC_RS17495 and AZC_RS22145

172. RNA transcription (rxn13784_c0)
   -> RNA transcription  (cytosol)
   Genes: AZC_RS04555 and AZC_RS00095 and AZC_RS04560 and AZC_RS18020 and AZC_RS20790 and AZC_RS20290 and AZC_RS13085 and AZC_RS10385 and AZC_RS18770

173. Ferrocytochrome-c:oxygen oxidoreductase (rxn00058_c0), EC 1.7.2.1, 1.9.3.1
   O2 + 4 H+ + 4 Cytochrome c2+ <-> 2 H2O + 4 Cytochrome c3+  (cytosol)
   Genes: (AZC_RS14070 and AZC_RS15295) or AZC_RS23200 or AZC_RS15290 or AZC_RS23190 or AZC_RS23185 or AZC_RS15270
   KEGG R00081

174. aldehyde dehydrogenase (aminoacetaldehyde, NAD) (rxn05735_c0)
   H2O + NAD + Aminoacetaldehyde -> NADH + Glycine + 2 H+  (cytosol)
   Genes: AZC_RS09935 and AZC_RS15010 and AZC_RS10550 and AZC_RS09275

175. aminopeptidase (rxn12643_c0), EC 3.4.13.18
   H2O + Ala-Leu -> L-Alanine + L-Leucine  (cytosol)
   Genes: (AZC_RS20220 and AZC_RS21580) or AZC_RS02725 or AZC_RS16095 or AZC_RS15445 or AZC_RS01420 or AZC_RS15445

176. FACOAL170(anteiso) (rxn05251_c0), EC 6.2.1.3
   ATP + CoA + fa12 -> PPi + AMP + fa12coa  (cytosol)
   Genes: AZC_RS23505 and AZC_RS14865 and AZC_RS10680 and AZC_RS16990 and AZC_RS23250 and AZC_RS17330 and AZC_RS15340 and AZC_RS02940

177. 2-octaprenyl-6-methoxyphenol hydroxylase (rxn12224_c0)
   O2 + 2-Octaprenyl-6-methoxyphenol -> H2O + 2-Octaprenyl-6-methoxy-1,4-benzoquinone  (cytosol)
   Genes: AZC_RS10355

178. Protein biosynthesis (rxn13782_c0)
   -> Protein biosynthesis  (cytosol)
   Genes: AZC_RS14505 and AZC_RS04060 and AZC_RS18850 and AZC_RS22820 and AZC_RS22825 and AZC_RS13205 and AZC_RS13095 and AZC_RS11345 and AZC_RS13610 and AZC_RS13195 and AZC_RS13180 and AZC_RS13090 and AZC_RS22815 and AZC_RS13210 and AZC_RS13125 and AZC_RS22810 and AZC_RS13165 and AZC_RS13845 and AZC_RS13140 and AZC_RS20995 and AZC_RS22090 and AZC_RS13110 and AZC_RS11515 and AZC_RS05275 and AZC_RS11265 and AZC_RS02270 and AZC_RS14725 and AZC_RS14705 and AZC_RS02505 and AZC_RS14550 and AZC_RS13170 and AZC_RS13150 and AZC_RS13145 and AZC_RS00320 and AZC_RS09615 and AZC_RS20990 and AZC_RS22095 and AZC_RS02675 and AZC_RS01575 and AZC_RS11340 and AZC_RS13190 and AZC_RS04545 and AZC_RS02780 and AZC_RS04550 and AZC_RS09255 and AZC_RS11390 and AZC_RS20795 and AZC_RS04540 and AZC_RS18695 and AZC_RS22065 and AZC_RS05290 and AZC_RS20295 and AZC_RS14710 and AZC_RS13200 and AZC_RS13135 and AZC_RS09015 and AZC_RS20280 and AZC_RS13080 and AZC_RS14760 and AZC_RS13120 and AZC_RS08785 and AZC_RS13225 and AZC_RS13115 and AZC_RS13160 and AZC_RS12925 and AZC_RS04855 and AZC_RS21735 and AZC_RS21760 and AZC_RS05200 and AZC_RS02880 and AZC_RS13130 and AZC_RS13175 and AZC_RS13230 and AZC_RS13155 and AZC_RS18650 and AZC_RS13185

179. Octodecanoyl-ACP:NADP+ oxidoreductase (A-specific) (rxn05463_c0), EC 1.3.1.0
   NADPH + H+ + trans-Octodec-2-enoyl-ACP -> NADP + Octodecanoyl-ACP  (cytosol)
   Genes: AZC_RS23420

180. 4-methyl-trans-pent-2-enoyl-ACP:NADP+ oxidoreductase (A-specific) (rxn05412_c0), EC 1.3.1.0
   NADPH + H+ + 4-methyl-trans-pent-2-enoyl-ACP -> NADP + 4-methyl-pentanoyl-ACP  (cytosol)
   Genes: AZC_RS23420

181. 4-methyl-pentanoyl-ACP:malonyl-[acyl-carrier-protein] C-acyltransferase (decarboxylating) (rxn05413_c0), EC 2.3.1.0
   Malonyl-acyl-carrierprotein- + 4-methyl-pentanoyl-ACP -> CO2 + ACP + 6-methyl-3-oxo-heptanoyl-ACP  (cytosol)
   Genes: AZC_RS22130 and AZC_RS12450 and AZC_RS11875

182. 6-methyl-3-oxo-heptanoyl-ACP:NADP+ oxidoreductase (rxn05414_c0), EC 1.1.1.0
   NADPH + H+ + 6-methyl-3-oxo-heptanoyl-ACP <-> NADP + 6-methyl-3-hydroxy-heptanoyl-ACP  (cytosol)
   Genes: AZC_RS12455 and AZC_RS15715 and AZC_RS08860 and AZC_RS22120 and AZC_RS10675 and AZC_RS01040 and AZC_RS10260

183. 12-methyl-trans-tridec-2-enoyl-ACP:NADP+ oxidoreductase (A-specific) (rxn05428_c0), EC 1.3.1.0
   NADPH + H+ + 12-methyl-trans-tridec-2-enoyl-ACP -> NADP + 12-methyl-tridecanoyl-ACP  (cytosol)
   Genes: AZC_RS23420

184. 12-methyl-tridecanoyl-ACP:malonyl-[acyl-carrier-protein] C-acyltransferase (decarboxylating) (rxn05429_c0), EC 2.3.1.0
   Malonyl-acyl-carrierprotein- + 12-methyl-tridecanoyl-ACP -> CO2 + ACP + 14-methyl-3-oxo-pentadecanoyl-ACP  (cytosol)
   Genes: AZC_RS11875 and AZC_RS12450 and AZC_RS22130

185. 14-methyl-3-oxo-pentadecanoyl-ACP:NADP+ oxidoreductase (rxn05430_c0), EC 1.1.1.0
   NADPH + H+ + 14-methyl-3-oxo-pentadecanoyl-ACP <-> NADP + 14-methyl-3-hydroxy-pentadecanoyl-ACP  (cytosol)
   Genes: AZC_RS12455 and AZC_RS15715 and AZC_RS08860 and AZC_RS22120 and AZC_RS10675 and AZC_RS01040 and AZC_RS10260

186. Adenosine 3',5'-bisphosphate 3'-phosphohydrolase (rxn00137_c0), EC 3.1.3.7
   H2O + Adenosine 3-5-bisphosphate -> Phosphate + AMP  (cytosol)
   Genes: AZC_RS05545
   KEGG R00188

187. FMNH2-dependent monooxygenase (butanesulfonate) (rxn08470_c0), EC 1.14.14.5
   O2 + FMNH2 + butanesulfonate -> H2O + FMN + H+ + Sulfite + Butanal  (cytosol)
   Genes: AZC_RS14035 and AZC_RS16285

188. acyl-CoA dehydrogenase (decanoyl-CoA) (rxn10012_c0)
   NADH + H+ + (2E)-Decenoyl-CoA -> NAD + Decanoyl-CoA  (cytosol)
   Genes: AZC_RS11765

189. 2-Acetolactate methylmutase (rxn02187_c0), EC 5.4.99.3
   ALCTT <-> 2-Oxo-3-hydroxyisovalerate  (cytosol)
   Genes: AZC_RS12290
   KEGG R03052

190. 3-Oxooctodecanoyl-ACP:malonyl-[acyl-carrier-protein] C-acyltransferase (decarboxylating) (rxn05460_c0), EC 2.3.1.0
   hexadecanoyl-acp + Malonyl-acyl-carrierprotein- -> CO2 + ACP + 3-Oxooctodecanoyl-ACP  (cytosol)
   Genes: AZC_RS22130 and AZC_RS12450 and AZC_RS11875

191. 3-Hydroxyoctodecanoyl-ACP:NADP+ oxidoreductase (rxn05461_c0), EC 1.1.1.0
   NADPH + H+ + 3-Oxooctodecanoyl-ACP <-> NADP + 3-Hydroxyoctodecanoyl-ACP  (cytosol)
   Genes: AZC_RS12455 and AZC_RS15715 and AZC_RS08860 and AZC_RS10675 and AZC_RS22120 and AZC_RS01040 and AZC_RS10260

192. rxn04132 (rxn04132_c0)
   H2O + 5-Hydroxyisourate -> CO2 + H+ + (R)-Allantoin  (cytosol)
   KEGG R06063

193. D-mannose-6-phosphate aldose-ketose-isomerase (rxn00559_c0), EC 5.3.1.8
   D-mannose-6-phosphate <-> D-fructose-6-phosphate  (cytosol)
   Genes: AZC_RS00285
   KEGG R00772

194. D-glucose-6-phosphate aldose-ketose-isomerase (rxn00558_c0), EC 5.3.1.9
   D-glucose-6-phosphate <-> D-fructose-6-phosphate  (cytosol)
   Genes: AZC_RS18710
   KEGG R00771

195. FACOAL140(ISO) (rxn05247_c0), EC 6.2.1.3
   ATP + CoA + fa1 -> PPi + AMP + fa1coa  (cytosol)
   Genes: AZC_RS23505 and AZC_RS14865 and AZC_RS16990 and AZC_RS23250 and AZC_RS10680 and AZC_RS15340 and AZC_RS02940 and AZC_RS17330

196. 4-methyl-trans-pent-2-enoyl-ACP:NAD+ oxidoreductase (A-specific) (rxn05445_c0), EC 1.3.1.0
   NADH + H+ + 4-methyl-trans-pent-2-enoyl-ACP -> NAD + 4-methyl-pentanoyl-ACP  (cytosol)
   Genes: AZC_RS14320 and AZC_RS09090 and AZC_RS23790

197. 12-methyl-trans-tridec-2-enoyl-ACP:NAD+ oxidoreductase (A-specific) (rxn05449_c0), EC 1.3.1.0
   NADH + H+ + 12-methyl-trans-tridec-2-enoyl-ACP -> NAD + 12-methyl-tridecanoyl-ACP  (cytosol)
   Genes: AZC_RS09090 and AZC_RS23790 and AZC_RS14320

198. Glycerone phosphate phosphohydrolase (alkaline optimum) (rxn00743_c0), EC 3.1.3.1, 3.1.3.2
   H2O + Glycerone-phosphate -> Phosphate + Glycerone  (cytosol)
   Genes: AZC_RS15420
   KEGG R01010

199. glycerol-3-phosphate: acyl-coa acyltransferase (16:0) (rxn10202_c0), EC 2.3.1.15
   H+ + Glycerol-3-phosphate + Palmitoyl-CoA -> CoA + 1-hexadecanoyl-sn-glycerol 3-phosphate  (cytosol)
   Genes: AZC_RS11880 and AZC_RS14735

200. palmitoyl-1-acylglycerol-3-phosphate O-acyltransferase (rxn10211_c0), EC 2.3.1.51
   Palmitoyl-CoA + 1-hexadecanoyl-sn-glycerol 3-phosphate -> CoA + 1,2-dihexadecanoyl-sn-glycerol 3-phosphate  (cytosol)
   Genes: AZC_RS00040

201. FACOAL170(ISO) (rxn05252_c0), EC 6.2.1.3
   ATP + CoA + fa11 -> PPi + AMP + fa11coa  (cytosol)
   Genes: AZC_RS23505 and AZC_RS14865 and AZC_RS10680 and AZC_RS16990 and AZC_RS23250 and AZC_RS17330 and AZC_RS15340 and AZC_RS02940

202. FACOAL150(ISO) (rxn05249_c0), EC 6.2.1.3
   ATP + CoA + fa3 -> PPi + AMP + fa3coa  (cytosol)
   Genes: AZC_RS23505 and AZC_RS14865 and AZC_RS10680 and AZC_RS23250 and AZC_RS16990 and AZC_RS17330 and AZC_RS15340 and AZC_RS02940

203. Dihydrolipoamide:NAD+ oxidoreductase (rxn01241_c0), EC 1.8.1.4
   NAD + Dihydrolipoamide <-> NADH + H+ + Lipoamide  (cytosol)
   Genes: AZC_RS20560 or AZC_RS09050
   KEGG R01698

204. 8-methyl-trans-non-2-enoyl-ACP:NAD+ oxidoreductase (A-specific) (rxn05447_c0), EC 1.3.1.0
   NADH + H+ + 8-methyl-trans-non-2-enoyl-ACP -> NAD + 8-methyl-nonanoyl-ACP  (cytosol)
   Genes: AZC_RS14320 and AZC_RS09090 and AZC_RS23790

205. acyl-CoA dehydrogenase (dodecanoyl-CoA) (rxn10013_c0)
   NADH + H+ + (2E)-Dodecenoyl-CoA -> NAD + Lauroyl-CoA  (cytosol)
   Genes: AZC_RS11765

206. rxn04133 (rxn04133_c0)
   H2O + 5-Hydroxyisourate -> CO2 + H+ + Allantoin  (cytosol)
   KEGG R06064

207. Acetamide amidohydrolase (rxn00231_c0), EC 3.5.1.4
   H2O + Acetamide -> NH3 + Acetate  (cytosol)
   Genes: AZC_RS22045 and AZC_RS19925
   KEGG R00321

208. Cystathionine L-homocysteine-lyase (deaminating) (rxn00950_c0), EC 4.4.1.8
   H2O + Cystathionine -> NH3 + Pyruvate + Homocysteine  (cytosol)
   Genes: AZC_RS08210
   KEGG R01285

209. 2-Acetolactate pyruvate-lyase (carboxylating) (rxn02185_c0), EC 2.2.1.6
   TPP + ALCTT <-> Pyruvate + 2-Hydroxyethyl-ThPP  (cytosol)
   Genes: AZC_RS12295 and AZC_RS12300
   KEGG R03050

210. (S)-2-Aceto-2-hydroxybutanoate pyruvate-lyase (carboxylating) (rxn03194_c0), EC 2.2.1.6
   2-Oxobutyrate + 2-Hydroxyethyl-ThPP <-> TPP + 2-Aceto-2-hydroxybutanoate  (cytosol)
   Genes: AZC_RS12295 and AZC_RS12300
   KEGG R04673

211. trans-Octodec-2-enoyl-ACP:NAD+ oxidoreductase (A-specific) (rxn05464_c0), EC 1.3.1.0
   NADH + H+ + trans-Octodec-2-enoyl-ACP -> NAD + Octodecanoyl-ACP  (cytosol)
   Genes: AZC_RS09090 and AZC_RS23790 and AZC_RS14320

212. 2-Methylpropanoyl-CoA:oxygen 2,3-oxidoreductase (rxn01923_c0), EC 1.3.99.2
   O2 + 2 Isobutyryl-CoA -> 2 H2O + 2 Methacrylyl-CoA  (cytosol)
   Genes: AZC_RS22680 and AZC_RS16435

213. 4-hydroxy-benzyl-alcohol dehydrogenase (rxn12239_c0)
   NAD + 4-Hydroxy-benzylalcohol -> NADH + H+ + p-Hydroxybenzaldehyde  (cytosol)

214. S-Adenosyl-L-methionine hydrolase (rxn00125_c0), EC 3.3.1.2
   H+ + 5-Methylthioadenosine + L-Homoserine -> H2O + S-Adenosyl-L-methionine  (cytosol)
   KEGG R00175

215. rxn12008 (rxn12008_c0), EC 2.5.1.-
   Isopentenyldiphosphate + all-trans-Heptaprenyl diphosphate -> PPi + H+ + Farnesylfarnesylgeraniol  (cytosol)
   KEGG R05611

216. menaquinone biosynthesis protein-related (rxn04675_c0), EC 2.5.1.64, 4.1.1.71, 4.1.3.-
   2-Oxoglutarate + H+ + Isochorismate -> CO2 + Pyruvate + SHCHC  (cytosol)

217. peptide-methionine:thioredoxin-disulfide S-oxidoreductase (rxn07438_c0), EC 1.8.4.12
   H2O + trdox + Peptide-L-methionine <-> trdrd + Peptide-L-methionine (R)-S-oxide  (cytosol)
   Genes: AZC_RS24790
   KEGG R07607

218. hydrogen peroxide reductase (thioredoxin) (rxn09296_c0), EC 1.11.1.-
   H2O2 + trdrd -> 2 H2O + trdox  (cytosol)
   Genes: AZC_RS03655